One subsystem of The Consensus Genome-Scale Metabolic Model of Yeast (hongzhonglu/digital_cell_course), a genome-scale metabolic model of Saccharomyces cerevisiae S288C: 182 reactions and 19 genes (part 2 of 2).

- H+ + ATP + 1-phosphatidyl-1D-myo-inositol 4-phosphate (1-16:1, 2-16:1) -> ADP + 1-phosphatidyl-1D-myo-inositol 4,5-bisphosphate (1-16:1, 2-16:1) in the cell envelope. PI 4-P 5-kinase (1-16:1, 2-16:1), cell envelope (EC 2.7.1.68), encoded by MSS4. PMID 22345606. model.S(600,1553) curated (PR #222)
- 1-phosphatidyl-1D-myo-inositol 4,5-bisphosphate (1-16:1, 2-16:1) + H2O -> 2 H+ + 1-phosphatidyl-1D-myo-inositol 4-phosphate (1-16:1, 2-16:1) + phosphate in the cell envelope. PI 4,5-P2 phosphatase (1-16:1, 2-16:1), cell envelope (EC 3.1.3.-, 3.1.3.36), encoded by INP51 or INP52 or INP53. PMID 22345606. model.S(600,1867) curated (PR #222)
- 1-phosphatidyl-1D-myo-inositol 4-phosphate (1-16:1, 2-16:1) + H2O -> 2 H+ + 1-phosphatidyl-1D-myo-inositol (1-16:1, 2-16:1) + phosphate in the cell envelope. PI 4-P phosphatase (1-16:1, 2-16:1), cell envelope (EC 3.1.3.-, 3.1.3.36), encoded by INP52 or INP53. PMID 22345606. model.S(600,1819) curated (PR #222)
- H2O + 1-phosphatidyl-1D-myo-inositol 3,5-bisphosphate (1-18:0, 2-16:1) -> 2 H+ + phosphate + 1-phosphatidyl-1D-myo-inositol 3-phosphate (1-18:0, 2-16:1) in the cell envelope. PI 3,5-P2 phosphatase (1-18:0, 2-16:1), cell envelope (EC 3.1.3.-, 3.1.3.36), encoded by INP52 or INP53. PMID 22345606. model.S(600,1852) curated (PR #222)
- H2O + 1-phosphatidyl-1D-myo-inositol 3-phosphate (1-18:0, 2-16:1) -> 2 H+ + 1-phosphatidyl-1D-myo-inositol (1-18:0, 2-16:1) + phosphate in the cell envelope. PI 3-P phosphatase (1-18:0, 2-16:1), cell envelope (EC 3.1.3.-, 3.1.3.36), encoded by INP52 or INP53. PMID 22345606. model.S(600,1788) curated (PR #222)
- H+ + ATP + 1-phosphatidyl-1D-myo-inositol (1-18:0, 2-16:1) -> ADP + 1-phosphatidyl-1D-myo-inositol 4-phosphate (1-18:0, 2-16:1) in the cell envelope. phosphatidylinositol 4-kinase (1-18:0, 2-16:1), cell envelope (EC 2.7.1.67), encoded by LSB6 or STT4. PMID 22345606. model.S(600,1506) curated (PR #222)
- H+ + ATP + 1-phosphatidyl-1D-myo-inositol 4-phosphate (1-18:0, 2-16:1) -> ADP + 1-phosphatidyl-1D-myo-inositol 4,5-bisphosphate (1-18:0, 2-16:1) in the cell envelope. PI 4-P 5-kinase (1-18:0, 2-16:1), cell envelope (EC 2.7.1.68), encoded by MSS4. PMID 22345606. model.S(600,1554) curated (PR #222)
- 1-phosphatidyl-1D-myo-inositol 4,5-bisphosphate (1-18:0, 2-16:1) + H2O -> 2 H+ + 1-phosphatidyl-1D-myo-inositol 4-phosphate (1-18:0, 2-16:1) + phosphate in the cell envelope. PI 4,5-P2 phosphatase (1-18:0, 2-16:1), cell envelope (EC 3.1.3.-, 3.1.3.36), encoded by INP51 or INP52 or INP53. PMID 22345606. model.S(600,1868) curated (PR #222)
- 1-phosphatidyl-1D-myo-inositol 4-phosphate (1-18:0, 2-16:1) + H2O -> 2 H+ + 1-phosphatidyl-1D-myo-inositol (1-18:0, 2-16:1) + phosphate in the cell envelope. PI 4-P phosphatase (1-18:0, 2-16:1), cell envelope (EC 3.1.3.-, 3.1.3.36), encoded by INP52 or INP53. PMID 22345606. model.S(600,1820) curated (PR #222)
- H2O + 1-phosphatidyl-1D-myo-inositol 3,5-bisphosphate (1-18:1, 2-16:1) -> 2 H+ + phosphate + 1-phosphatidyl-1D-myo-inositol 3-phosphate (1-18:1, 2-16:1) in the cell envelope. PI 3,5-P2 phosphatase (1-18:1, 2-16:1), cell envelope (EC 3.1.3.-, 3.1.3.36), encoded by INP52 or INP53. PMID 22345606. model.S(600,1853) curated (PR #222)
- H2O + 1-phosphatidyl-1D-myo-inositol 3-phosphate (1-18:1, 2-16:1) -> 2 H+ + 1-phosphatidyl-1D-myo-inositol (1-18:1, 2-16:1) + phosphate in the cell envelope. PI 3-P phosphatase (1-18:1, 2-16:1), cell envelope (EC 3.1.3.-, 3.1.3.36), encoded by INP52 or INP53. PMID 22345606. model.S(600,1789) curated (PR #222)
- H+ + ATP + 1-phosphatidyl-1D-myo-inositol (1-18:1, 2-16:1) -> ADP + 1-phosphatidyl-1D-myo-inositol 4-phosphate (1-18:1, 2-16:1) in the cell envelope. phosphatidylinositol 4-kinase (1-18:1, 2-16:1), cell envelope (EC 2.7.1.67), encoded by LSB6 or STT4. PMID 22345606. model.S(600,1507) curated (PR #222)
- H+ + ATP + 1-phosphatidyl-1D-myo-inositol 4-phosphate (1-18:1, 2-16:1) -> ADP + 1-phosphatidyl-1D-myo-inositol 4,5-bisphosphate (1-18:1, 2-16:1) in the cell envelope. PI 4-P 5-kinase (1-18:1, 2-16:1), cell envelope (EC 2.7.1.68), encoded by MSS4. PMID 22345606. model.S(600,1555) curated (PR #222)
- 1-phosphatidyl-1D-myo-inositol 4,5-bisphosphate (1-18:1, 2-16:1) + H2O -> 2 H+ + 1-phosphatidyl-1D-myo-inositol 4-phosphate (1-18:1, 2-16:1) + phosphate in the cell envelope. PI 4,5-P2 phosphatase (1-18:1, 2-16:1), cell envelope (EC 3.1.3.-, 3.1.3.36), encoded by INP51 or INP52 or INP53. PMID 22345606. model.S(600,1869) curated (PR #222)
- 1-phosphatidyl-1D-myo-inositol 4-phosphate (1-18:1, 2-16:1) + H2O -> 2 H+ + 1-phosphatidyl-1D-myo-inositol (1-18:1, 2-16:1) + phosphate in the cell envelope. PI 4-P phosphatase (1-18:1, 2-16:1), cell envelope (EC 3.1.3.-, 3.1.3.36), encoded by INP52 or INP53. PMID 22345606. model.S(600,1821) curated (PR #222)
- H2O + 1-phosphatidyl-1D-myo-inositol 3,5-bisphosphate (1-16:0, 2-18:1) -> 2 H+ + phosphate + 1-phosphatidyl-1D-myo-inositol 3-phosphate (1-16:0, 2-18:1) in the cell envelope. PI 3,5-P2 phosphatase (1-16:0, 2-18:1), cell envelope (EC 3.1.3.-, 3.1.3.36), encoded by INP52 or INP53. PMID 22345606. model.S(600,1854) curated (PR #222)
- H2O + 1-phosphatidyl-1D-myo-inositol 3-phosphate (1-16:0, 2-18:1) -> 2 H+ + 1-phosphatidyl-1D-myo-inositol (1-16:0, 2-18:1) + phosphate in the cell envelope. PI 3-P phosphatase (1-16:0, 2-18:1), cell envelope (EC 3.1.3.-, 3.1.3.36), encoded by INP52 or INP53. PMID 22345606. model.S(600,1790) curated (PR #222)
- H+ + ATP + 1-phosphatidyl-1D-myo-inositol (1-16:0, 2-18:1) -> ADP + 1-phosphatidyl-1D-myo-inositol 4-phosphate (1-16:0, 2-18:1) in the cell envelope. phosphatidylinositol 4-kinase (1-16:0, 2-18:1), cell envelope (EC 2.7.1.67), encoded by LSB6 or STT4. PMID 22345606. model.S(600,1508) curated (PR #222)
- H+ + ATP + 1-phosphatidyl-1D-myo-inositol 4-phosphate (1-16:0, 2-18:1) -> ADP + 1-phosphatidyl-1D-myo-inositol 4,5-bisphosphate (1-16:0, 2-18:1) in the cell envelope. PI 4-P 5-kinase (1-16:0, 2-18:1), cell envelope (EC 2.7.1.68), encoded by MSS4. PMID 22345606. model.S(600,1556) curated (PR #222)
- 1-phosphatidyl-1D-myo-inositol 4,5-bisphosphate (1-16:0, 2-18:1) + H2O -> 2 H+ + 1-phosphatidyl-1D-myo-inositol 4-phosphate (1-16:0, 2-18:1) + phosphate in the cell envelope. PI 4,5-P2 phosphatase (1-16:0, 2-18:1), cell envelope (EC 3.1.3.-, 3.1.3.36), encoded by INP51 or INP52 or INP53. PMID 22345606. model.S(600,1870) curated (PR #222)
- 1-phosphatidyl-1D-myo-inositol 4-phosphate (1-16:0, 2-18:1) + H2O -> 2 H+ + 1-phosphatidyl-1D-myo-inositol (1-16:0, 2-18:1) + phosphate in the cell envelope. PI 4-P phosphatase (1-16:0, 2-18:1), cell envelope (EC 3.1.3.-, 3.1.3.36), encoded by INP52 or INP53. PMID 22345606. model.S(600,1822) curated (PR #222)
- H2O + 1-phosphatidyl-1D-myo-inositol 3,5-bisphosphate (1-16:1, 2-18:1) -> 2 H+ + phosphate + 1-phosphatidyl-1D-myo-inositol 3-phosphate (1-16:1, 2-18:1) in the cell envelope. PI 3,5-P2 phosphatase (1-16:1, 2-18:1), cell envelope (EC 3.1.3.-, 3.1.3.36), encoded by INP52 or INP53. PMID 22345606. model.S(600,1855) curated (PR #222)
- H2O + 1-phosphatidyl-1D-myo-inositol 3-phosphate (1-16:1, 2-18:1) -> 2 H+ + 1-phosphatidyl-1D-myo-inositol (1-16:1, 2-18:1) + phosphate in the cell envelope. PI 3-P phosphatase (1-16:1, 2-18:1), cell envelope (EC 3.1.3.-, 3.1.3.36), encoded by INP52 or INP53. PMID 22345606. model.S(600,1791) curated (PR #222)
- H+ + ATP + 1-phosphatidyl-1D-myo-inositol (1-16:1, 2-18:1) -> ADP + 1-phosphatidyl-1D-myo-inositol 4-phosphate (1-16:1, 2-18:1) in the cell envelope. phosphatidylinositol 4-kinase (1-16:1, 2-18:1), cell envelope (EC 2.7.1.67), encoded by LSB6 or STT4. PMID 22345606. model.S(600,1509) curated (PR #222)
- H+ + ATP + 1-phosphatidyl-1D-myo-inositol 4-phosphate (1-16:1, 2-18:1) -> ADP + 1-phosphatidyl-1D-myo-inositol 4,5-bisphosphate (1-16:1, 2-18:1) in the cell envelope. PI 4-P 5-kinase (1-16:1, 2-18:1), cell envelope (EC 2.7.1.68), encoded by MSS4. PMID 22345606. model.S(600,1557) curated (PR #222)
- 1-phosphatidyl-1D-myo-inositol 4,5-bisphosphate (1-16:1, 2-18:1) + H2O -> 2 H+ + 1-phosphatidyl-1D-myo-inositol 4-phosphate (1-16:1, 2-18:1) + phosphate in the cell envelope. PI 4,5-P2 phosphatase (1-16:1, 2-18:1), cell envelope (EC 3.1.3.-, 3.1.3.36), encoded by INP51 or INP52 or INP53. PMID 22345606. model.S(600,1871) curated (PR #222)
- 1-phosphatidyl-1D-myo-inositol 4-phosphate (1-16:1, 2-18:1) + H2O -> 2 H+ + 1-phosphatidyl-1D-myo-inositol (1-16:1, 2-18:1) + phosphate in the cell envelope. PI 4-P phosphatase (1-16:1, 2-18:1), cell envelope (EC 3.1.3.-, 3.1.3.36), encoded by INP52 or INP53. PMID 22345606. model.S(600,1823) curated (PR #222)
- H2O + 1-phosphatidyl-1D-myo-inositol 3,5-bisphosphate (1-18:0, 2-18:1) -> 2 H+ + phosphate + 1-phosphatidyl-1D-myo-inositol 3-phosphate (1-18:0, 2-18:1) in the cell envelope. PI 3,5-P2 phosphatase (1-18:0, 2-18:1), cell envelope (EC 3.1.3.-, 3.1.3.36), encoded by INP52 or INP53. PMID 22345606. model.S(600,1856) curated (PR #222)
- H2O + 1-phosphatidyl-1D-myo-inositol 3-phosphate (1-18:0, 2-18:1) -> 2 H+ + 1-phosphatidyl-1D-myo-inositol (1-18:0, 2-18:1) + phosphate in the cell envelope. PI 3-P phosphatase (1-18:0, 2-18:1), cell envelope (EC 3.1.3.-, 3.1.3.36), encoded by INP52 or INP53. PMID 22345606. model.S(600,1792) curated (PR #222)
- H+ + ATP + 1-phosphatidyl-1D-myo-inositol (1-18:0, 2-18:1) -> ADP + 1-phosphatidyl-1D-myo-inositol 4-phosphate (1-18:0, 2-18:1) in the cell envelope. phosphatidylinositol 4-kinase (1-18:0, 2-18:1), cell envelope (EC 2.7.1.67), encoded by LSB6 or STT4. PMID 22345606. model.S(600,1510) curated (PR #222)
- H+ + ATP + 1-phosphatidyl-1D-myo-inositol 4-phosphate (1-18:0, 2-18:1) -> ADP + 1-phosphatidyl-1D-myo-inositol 4,5-bisphosphate (1-18:0, 2-18:1) in the cell envelope. PI 4-P 5-kinase (1-18:0, 2-18:1), cell envelope (EC 2.7.1.68), encoded by MSS4. PMID 22345606. model.S(600,1558) curated (PR #222)
- 1-phosphatidyl-1D-myo-inositol 4,5-bisphosphate (1-18:0, 2-18:1) + H2O -> 2 H+ + 1-phosphatidyl-1D-myo-inositol 4-phosphate (1-18:0, 2-18:1) + phosphate in the cell envelope. PI 4,5-P2 phosphatase (1-18:0, 2-18:1), cell envelope (EC 3.1.3.-, 3.1.3.36), encoded by INP51 or INP52 or INP53. PMID 22345606. model.S(600,1872) curated (PR #222)
- 1-phosphatidyl-1D-myo-inositol 4-phosphate (1-18:0, 2-18:1) + H2O -> 2 H+ + 1-phosphatidyl-1D-myo-inositol (1-18:0, 2-18:1) + phosphate in the cell envelope. PI 4-P phosphatase (1-18:0, 2-18:1), cell envelope (EC 3.1.3.-, 3.1.3.36), encoded by INP52 or INP53. PMID 22345606. model.S(600,1824) curated (PR #222)
- H2O + 1-phosphatidyl-1D-myo-inositol 3,5-bisphosphate (1-18:1, 2-18:1) -> 2 H+ + phosphate + 1-phosphatidyl-1D-myo-inositol 3-phosphate (1-18:1, 2-18:1) in the cell envelope. PI 3,5-P2 phosphatase (1-18:1, 2-18:1), cell envelope (EC 3.1.3.-, 3.1.3.36), encoded by INP52 or INP53. PMID 22345606. model.S(600,1857) curated (PR #222)
- H2O + 1-phosphatidyl-1D-myo-inositol 3-phosphate (1-18:1, 2-18:1) -> 2 H+ + 1-phosphatidyl-1D-myo-inositol (1-18:1, 2-18:1) + phosphate in the cell envelope. PI 3-P phosphatase (1-18:1, 2-18:1), cell envelope (EC 3.1.3.-, 3.1.3.36), encoded by INP52 or INP53. PMID 22345606. model.S(600,1793) curated (PR #222)
- H+ + ATP + 1-phosphatidyl-1D-myo-inositol (1-18:1, 2-18:1) -> ADP + 1-phosphatidyl-1D-myo-inositol 4-phosphate (1-18:1, 2-18:1) in the cell envelope. phosphatidylinositol 4-kinase (1-18:1, 2-18:1), cell envelope (EC 2.7.1.67), encoded by LSB6 or STT4. PMID 22345606. model.S(600,1511) curated (PR #222)
- H+ + ATP + 1-phosphatidyl-1D-myo-inositol 4-phosphate (1-18:1, 2-18:1) -> ADP + 1-phosphatidyl-1D-myo-inositol 4,5-bisphosphate (1-18:1, 2-18:1) in the cell envelope. PI 4-P 5-kinase (1-18:1, 2-18:1), cell envelope (EC 2.7.1.68), encoded by MSS4. PMID 22345606. model.S(600,1559) curated (PR #222)
- 1-phosphatidyl-1D-myo-inositol 4,5-bisphosphate (1-18:1, 2-18:1) + H2O -> 2 H+ + 1-phosphatidyl-1D-myo-inositol 4-phosphate (1-18:1, 2-18:1) + phosphate in the cell envelope. PI 4,5-P2 phosphatase (1-18:1, 2-18:1), cell envelope (EC 3.1.3.-, 3.1.3.36), encoded by INP51 or INP52 or INP53. PMID 22345606. model.S(600,1873) curated (PR #222)
- 1-phosphatidyl-1D-myo-inositol 4-phosphate (1-18:1, 2-18:1) + H2O -> 2 H+ + 1-phosphatidyl-1D-myo-inositol (1-18:1, 2-18:1) + phosphate in the cell envelope. PI 4-P phosphatase (1-18:1, 2-18:1), cell envelope (EC 3.1.3.-, 3.1.3.36), encoded by INP52 or INP53. PMID 22345606. model.S(600,1825) curated (PR #222)
- H2O + 1-phosphatidyl-1D-myo-inositol 3,5-bisphosphate (1-16:0, 2-16:1) -> 2 H+ + phosphate + 1-phosphatidyl-1D-myo-inositol 3-phosphate (1-16:0, 2-16:1) in the cytoplasm. PI 3,5-P2 phosphatase (1-16:0, 2-16:1), cytoplasm (EC 3.1.3.-, 3.1.3.36), encoded by INP52 or INP53. PMID 22345606. model.S(601,1858) curated (PR #222)
- H2O + 1-phosphatidyl-1D-myo-inositol 3-phosphate (1-16:0, 2-16:1) -> 2 H+ + phosphate + 1-phosphatidyl-1D-myo-inositol (1-16:0, 2-16:1) in the cytoplasm. PI 3-P phosphatase (1-16:0, 2-16:1), cytoplasm (EC 3.1.3.-, 3.1.3.36, 3.1.3.64), encoded by YMR1 or INP52 or INP53. PMID 22345606. model.S(601,1794) curated (PR #222)
- H2O + 1-phosphatidyl-1D-myo-inositol 3,5-bisphosphate (1-16:1, 2-16:1) -> 2 H+ + phosphate + 1-phosphatidyl-1D-myo-inositol 3-phosphate (1-16:1, 2-16:1) in the cytoplasm. PI 3,5-P2 phosphatase (1-16:1, 2-16:1), cytoplasm (EC 3.1.3.-, 3.1.3.36), encoded by INP52 or INP53. PMID 22345606. model.S(601,1859) curated (PR #222)
- H2O + 1-phosphatidyl-1D-myo-inositol 3-phosphate (1-16:1, 2-16:1) -> 2 H+ + phosphate + 1-phosphatidyl-1D-myo-inositol (1-16:1, 2-16:1) in the cytoplasm. PI 3-P phosphatase (1-16:1, 2-16:1), cytoplasm (EC 3.1.3.-, 3.1.3.36, 3.1.3.64), encoded by YMR1 or INP52 or INP53. PMID 22345606. model.S(601,1795) curated (PR #222)
- H2O + 1-phosphatidyl-1D-myo-inositol 3,5-bisphosphate (1-18:0, 2-16:1) -> 2 H+ + phosphate + 1-phosphatidyl-1D-myo-inositol 3-phosphate (1-18:0, 2-16:1) in the cytoplasm. PI 3,5-P2 phosphatase (1-18:0, 2-16:1), cytoplasm (EC 3.1.3.-, 3.1.3.36), encoded by INP52 or INP53. PMID 22345606. model.S(601,1860) curated (PR #222)
- H2O + 1-phosphatidyl-1D-myo-inositol 3-phosphate (1-18:0, 2-16:1) -> 2 H+ + phosphate + 1-phosphatidyl-1D-myo-inositol (1-18:0, 2-16:1) in the cytoplasm. PI 3-P phosphatase (1-18:0, 2-16:1), cytoplasm (EC 3.1.3.-, 3.1.3.36, 3.1.3.64), encoded by YMR1 or INP52 or INP53. PMID 22345606. model.S(601,1796) curated (PR #222)
- H2O + 1-phosphatidyl-1D-myo-inositol 3,5-bisphosphate (1-18:1, 2-16:1) -> 2 H+ + phosphate + 1-phosphatidyl-1D-myo-inositol 3-phosphate (1-18:1, 2-16:1) in the cytoplasm. PI 3,5-P2 phosphatase (1-18:1, 2-16:1), cytoplasm (EC 3.1.3.-, 3.1.3.36), encoded by INP52 or INP53. PMID 22345606. model.S(601,1861) curated (PR #222)
- H2O + 1-phosphatidyl-1D-myo-inositol 3-phosphate (1-18:1, 2-16:1) -> 2 H+ + phosphate + 1-phosphatidyl-1D-myo-inositol (1-18:1, 2-16:1) in the cytoplasm. PI 3-P phosphatase (1-18:1, 2-16:1), cytoplasm (EC 3.1.3.-, 3.1.3.36, 3.1.3.64), encoded by YMR1 or INP52 or INP53. PMID 22345606. model.S(601,1797) curated (PR #222)
- H2O + 1-phosphatidyl-1D-myo-inositol 3,5-bisphosphate (1-16:0, 2-18:1) -> 2 H+ + phosphate + 1-phosphatidyl-1D-myo-inositol 3-phosphate (1-16:0, 2-18:1) in the cytoplasm. PI 3,5-P2 phosphatase (1-16:0, 2-18:1), cytoplasm (EC 3.1.3.-, 3.1.3.36), encoded by INP52 or INP53. PMID 22345606. model.S(601,1862) curated (PR #222)
- H2O + 1-phosphatidyl-1D-myo-inositol 3-phosphate (1-16:0, 2-18:1) -> 2 H+ + phosphate + 1-phosphatidyl-1D-myo-inositol (1-16:0, 2-18:1) in the cytoplasm. PI 3-P phosphatase (1-16:0, 2-18:1), cytoplasm (EC 3.1.3.-, 3.1.3.36, 3.1.3.64), encoded by YMR1 or INP52 or INP53. PMID 22345606. model.S(601,1798) curated (PR #222)
- H2O + 1-phosphatidyl-1D-myo-inositol 3,5-bisphosphate (1-16:1, 2-18:1) -> 2 H+ + phosphate + 1-phosphatidyl-1D-myo-inositol 3-phosphate (1-16:1, 2-18:1) in the cytoplasm. PI 3,5-P2 phosphatase (1-16:1, 2-18:1), cytoplasm (EC 3.1.3.-, 3.1.3.36), encoded by INP52 or INP53. PMID 22345606. model.S(601,1863) curated (PR #222)
- H2O + 1-phosphatidyl-1D-myo-inositol 3-phosphate (1-16:1, 2-18:1) -> 2 H+ + phosphate + 1-phosphatidyl-1D-myo-inositol (1-16:1, 2-18:1) in the cytoplasm. PI 3-P phosphatase (1-16:1, 2-18:1), cytoplasm (EC 3.1.3.-, 3.1.3.36, 3.1.3.64), encoded by YMR1 or INP52 or INP53. PMID 22345606. model.S(601,1799) curated (PR #222)
- H2O + 1-phosphatidyl-1D-myo-inositol 3,5-bisphosphate (1-18:0, 2-18:1) -> 2 H+ + phosphate + 1-phosphatidyl-1D-myo-inositol 3-phosphate (1-18:0, 2-18:1) in the cytoplasm. PI 3,5-P2 phosphatase (1-18:0, 2-18:1), cytoplasm (EC 3.1.3.-, 3.1.3.36), encoded by INP52 or INP53. PMID 22345606. model.S(601,1864) curated (PR #222)
- H2O + 1-phosphatidyl-1D-myo-inositol 3-phosphate (1-18:0, 2-18:1) -> 2 H+ + phosphate + 1-phosphatidyl-1D-myo-inositol (1-18:0, 2-18:1) in the cytoplasm. PI 3-P phosphatase (1-18:0, 2-18:1), cytoplasm (EC 3.1.3.-, 3.1.3.36, 3.1.3.64), encoded by YMR1 or INP52 or INP53. PMID 22345606. model.S(601,1800) curated (PR #222)
- H2O + 1-phosphatidyl-1D-myo-inositol 3,5-bisphosphate (1-18:1, 2-18:1) -> 2 H+ + phosphate + 1-phosphatidyl-1D-myo-inositol 3-phosphate (1-18:1, 2-18:1) in the cytoplasm. PI 3,5-P2 phosphatase (1-18:1, 2-18:1), cytoplasm (EC 3.1.3.-, 3.1.3.36), encoded by INP52 or INP53. PMID 22345606. model.S(601,1865) curated (PR #222)
- H2O + 1-phosphatidyl-1D-myo-inositol 3-phosphate (1-18:1, 2-18:1) -> 2 H+ + phosphate + 1-phosphatidyl-1D-myo-inositol (1-18:1, 2-18:1) in the cytoplasm. PI 3-P phosphatase (1-18:1, 2-18:1), cytoplasm (EC 3.1.3.-, 3.1.3.36, 3.1.3.64), encoded by YMR1 or INP52 or INP53. PMID 22345606. model.S(601,1801) curated (PR #222)
- H2O + 1-phosphatidyl-1D-myo-inositol 4,5-bisphosphate (1-16:0, 2-16:1) -> 2 H+ + phosphate + 1-phosphatidyl-1D-myo-inositol 4-phosphate (1-16:0, 2-16:1) in the cytoplasm. PI 4,5-P2 phosphatase (1-16:0, 2-16:1), cytoplasm (EC 3.1.3.-, 3.1.3.36), encoded by INP51 or INP52 or INP53. PMID 22345606. model.S(601,1874) curated (PR #222)
- H2O + 1-phosphatidyl-1D-myo-inositol 4-phosphate (1-16:0, 2-16:1) -> 2 H+ + phosphate + 1-phosphatidyl-1D-myo-inositol (1-16:0, 2-16:1) in the cytoplasm. PI 4-P phosphatase (1-16:0, 2-16:1), cytoplasm (EC 3.1.3.-, 3.1.3.36), encoded by INP52 or INP53. PMID 22345606. model.S(601,1826) curated (PR #222)
- H2O + 1-phosphatidyl-1D-myo-inositol 4,5-bisphosphate (1-16:1, 2-16:1) -> 2 H+ + phosphate + 1-phosphatidyl-1D-myo-inositol 4-phosphate (1-16:1, 2-16:1) in the cytoplasm. PI 4,5-P2 phosphatase (1-16:1, 2-16:1), cytoplasm (EC 3.1.3.-, 3.1.3.36), encoded by INP51 or INP52 or INP53. PMID 22345606. model.S(601,1875) curated (PR #222)
- H2O + 1-phosphatidyl-1D-myo-inositol 4-phosphate (1-16:1, 2-16:1) -> 2 H+ + phosphate + 1-phosphatidyl-1D-myo-inositol (1-16:1, 2-16:1) in the cytoplasm. PI 4-P phosphatase (1-16:1, 2-16:1), cytoplasm (EC 3.1.3.-, 3.1.3.36), encoded by INP52 or INP53. PMID 22345606. model.S(601,1827) curated (PR #222)
- H2O + 1-phosphatidyl-1D-myo-inositol 4,5-bisphosphate (1-18:0, 2-16:1) -> 2 H+ + phosphate + 1-phosphatidyl-1D-myo-inositol 4-phosphate (1-18:0, 2-16:1) in the cytoplasm. PI 4,5-P2 phosphatase (1-18:0, 2-16:1), cytoplasm (EC 3.1.3.-, 3.1.3.36), encoded by INP51 or INP52 or INP53. PMID 22345606. model.S(601,1876) curated (PR #222)
- H2O + 1-phosphatidyl-1D-myo-inositol 4-phosphate (1-18:0, 2-16:1) -> 2 H+ + phosphate + 1-phosphatidyl-1D-myo-inositol (1-18:0, 2-16:1) in the cytoplasm. PI 4-P phosphatase (1-18:0, 2-16:1), cytoplasm (EC 3.1.3.-, 3.1.3.36), encoded by INP52 or INP53. PMID 22345606. model.S(601,1828) curated (PR #222)
- H2O + 1-phosphatidyl-1D-myo-inositol 4,5-bisphosphate (1-18:1, 2-16:1) -> 2 H+ + phosphate + 1-phosphatidyl-1D-myo-inositol 4-phosphate (1-18:1, 2-16:1) in the cytoplasm. PI 4,5-P2 phosphatase (1-18:1, 2-16:1), cytoplasm (EC 3.1.3.-, 3.1.3.36), encoded by INP51 or INP52 or INP53. PMID 22345606. model.S(601,1877) curated (PR #222)
- H2O + 1-phosphatidyl-1D-myo-inositol 4-phosphate (1-18:1, 2-16:1) -> 2 H+ + phosphate + 1-phosphatidyl-1D-myo-inositol (1-18:1, 2-16:1) in the cytoplasm. PI 4-P phosphatase (1-18:1, 2-16:1), cytoplasm (EC 3.1.3.-, 3.1.3.36), encoded by INP52 or INP53. PMID 22345606. model.S(601,1829) curated (PR #222)
- H2O + 1-phosphatidyl-1D-myo-inositol 4,5-bisphosphate (1-16:0, 2-18:1) -> 2 H+ + phosphate + 1-phosphatidyl-1D-myo-inositol 4-phosphate (1-16:0, 2-18:1) in the cytoplasm. PI 4,5-P2 phosphatase (1-16:0, 2-18:1), cytoplasm (EC 3.1.3.-, 3.1.3.36), encoded by INP51 or INP52 or INP53. PMID 22345606. model.S(601,1878) curated (PR #222)
- H2O + 1-phosphatidyl-1D-myo-inositol 4-phosphate (1-16:0, 2-18:1) -> 2 H+ + phosphate + 1-phosphatidyl-1D-myo-inositol (1-16:0, 2-18:1) in the cytoplasm. PI 4-P phosphatase (1-16:0, 2-18:1), cytoplasm (EC 3.1.3.-, 3.1.3.36), encoded by INP52 or INP53. PMID 22345606. model.S(601,1830) curated (PR #222)
- H2O + 1-phosphatidyl-1D-myo-inositol 4,5-bisphosphate (1-16:1, 2-18:1) -> 2 H+ + phosphate + 1-phosphatidyl-1D-myo-inositol 4-phosphate (1-16:1, 2-18:1) in the cytoplasm. PI 4,5-P2 phosphatase (1-16:1, 2-18:1), cytoplasm (EC 3.1.3.-, 3.1.3.36), encoded by INP51 or INP52 or INP53. PMID 22345606. model.S(601,1879) curated (PR #222)
- H2O + 1-phosphatidyl-1D-myo-inositol 4-phosphate (1-16:1, 2-18:1) -> 2 H+ + phosphate + 1-phosphatidyl-1D-myo-inositol (1-16:1, 2-18:1) in the cytoplasm. PI 4-P phosphatase (1-16:1, 2-18:1), cytoplasm (EC 3.1.3.-, 3.1.3.36), encoded by INP52 or INP53. PMID 22345606. model.S(601,1831) curated (PR #222)
- H2O + 1-phosphatidyl-1D-myo-inositol 4,5-bisphosphate (1-18:0, 2-18:1) -> 2 H+ + phosphate + 1-phosphatidyl-1D-myo-inositol 4-phosphate (1-18:0, 2-18:1) in the cytoplasm. PI 4,5-P2 phosphatase (1-18:0, 2-18:1), cytoplasm (EC 3.1.3.-, 3.1.3.36), encoded by INP51 or INP52 or INP53. PMID 22345606. model.S(601,1880) curated (PR #222)
- H2O + 1-phosphatidyl-1D-myo-inositol 4-phosphate (1-18:0, 2-18:1) -> 2 H+ + phosphate + 1-phosphatidyl-1D-myo-inositol (1-18:0, 2-18:1) in the cytoplasm. PI 4-P phosphatase (1-18:0, 2-18:1), cytoplasm (EC 3.1.3.-, 3.1.3.36), encoded by INP52 or INP53. PMID 22345606. model.S(601,1832) curated (PR #222)
- H2O + 1-phosphatidyl-1D-myo-inositol 4,5-bisphosphate (1-18:1, 2-18:1) -> 2 H+ + phosphate + 1-phosphatidyl-1D-myo-inositol 4-phosphate (1-18:1, 2-18:1) in the cytoplasm. PI 4,5-P2 phosphatase (1-18:1, 2-18:1), cytoplasm (EC 3.1.3.-, 3.1.3.36), encoded by INP51 or INP52 or INP53. PMID 22345606. model.S(601,1881) curated (PR #222)
- H2O + 1-phosphatidyl-1D-myo-inositol 4-phosphate (1-18:1, 2-18:1) -> 2 H+ + phosphate + 1-phosphatidyl-1D-myo-inositol (1-18:1, 2-18:1) in the cytoplasm. PI 4-P phosphatase (1-18:1, 2-18:1), cytoplasm (EC 3.1.3.-, 3.1.3.36), encoded by INP52 or INP53. PMID 22345606. model.S(601,1833) curated (PR #222)
- H2O + 1-phosphatidyl-1D-myo-inositol 4,5-bisphosphate (1-16:0, 2-16:1) -> 2 H+ + phosphate + 1-phosphatidyl-1D-myo-inositol 4-phosphate (1-16:0, 2-16:1) in the endoplasmic reticulum membrane. PI 4,5-P2 phosphatase (1-16:0, 2-16:1), ER membrane (EC 3.1.3.36), encoded by INP54. PMID 22345606. model.S(1281,1882) curated (PR #222)
- H2O + 1-phosphatidyl-1D-myo-inositol 4-phosphate (1-16:0, 2-16:1) -> 2 H+ + phosphate + 1-phosphatidyl-1D-myo-inositol (1-16:0, 2-16:1) in the endoplasmic reticulum membrane. PI 4-P phosphatase (1-16:0, 2-16:1), ER membrane (EC 3.1.3.-), encoded by SAC1. PMID 22345606. model.S(1281,1834) curated (PR #222)
- H2O + 1-phosphatidyl-1D-myo-inositol 4,5-bisphosphate (1-16:1, 2-16:1) -> 2 H+ + phosphate + 1-phosphatidyl-1D-myo-inositol 4-phosphate (1-16:1, 2-16:1) in the endoplasmic reticulum membrane. PI 4,5-P2 phosphatase (1-16:1, 2-16:1), ER membrane (EC 3.1.3.36), encoded by INP54. PMID 22345606. model.S(1281,1883) curated (PR #222)
- H2O + 1-phosphatidyl-1D-myo-inositol 4-phosphate (1-16:1, 2-16:1) -> 2 H+ + phosphate + 1-phosphatidyl-1D-myo-inositol (1-16:1, 2-16:1) in the endoplasmic reticulum membrane. PI 4-P phosphatase (1-16:1, 2-16:1), ER membrane (EC 3.1.3.-), encoded by SAC1. PMID 22345606. model.S(1281,1835) curated (PR #222)
- H2O + 1-phosphatidyl-1D-myo-inositol 4,5-bisphosphate (1-18:0, 2-16:1) -> 2 H+ + phosphate + 1-phosphatidyl-1D-myo-inositol 4-phosphate (1-18:0, 2-16:1) in the endoplasmic reticulum membrane. PI 4,5-P2 phosphatase (1-18:0, 2-16:1), ER membrane (EC 3.1.3.36), encoded by INP54. PMID 22345606. model.S(1281,1884) curated (PR #222)
- H2O + 1-phosphatidyl-1D-myo-inositol 4-phosphate (1-18:0, 2-16:1) -> 2 H+ + phosphate + 1-phosphatidyl-1D-myo-inositol (1-18:0, 2-16:1) in the endoplasmic reticulum membrane. PI 4-P phosphatase (1-18:0, 2-16:1), ER membrane (EC 3.1.3.-), encoded by SAC1. PMID 22345606. model.S(1281,1836) curated (PR #222)
- H2O + 1-phosphatidyl-1D-myo-inositol 4,5-bisphosphate (1-18:1, 2-16:1) -> 2 H+ + phosphate + 1-phosphatidyl-1D-myo-inositol 4-phosphate (1-18:1, 2-16:1) in the endoplasmic reticulum membrane. PI 4,5-P2 phosphatase (1-18:1, 2-16:1), ER membrane (EC 3.1.3.36), encoded by INP54. PMID 22345606. model.S(1281,1885) curated (PR #222)
- H2O + 1-phosphatidyl-1D-myo-inositol 4-phosphate (1-18:1, 2-16:1) -> 2 H+ + phosphate + 1-phosphatidyl-1D-myo-inositol (1-18:1, 2-16:1) in the endoplasmic reticulum membrane. PI 4-P phosphatase (1-18:1, 2-16:1), ER membrane (EC 3.1.3.-), encoded by SAC1. PMID 22345606. model.S(1281,1837) curated (PR #222)
- H2O + 1-phosphatidyl-1D-myo-inositol 4,5-bisphosphate (1-16:0, 2-18:1) -> 2 H+ + phosphate + 1-phosphatidyl-1D-myo-inositol 4-phosphate (1-16:0, 2-18:1) in the endoplasmic reticulum membrane. PI 4,5-P2 phosphatase (1-16:0, 2-18:1), ER membrane (EC 3.1.3.36), encoded by INP54. PMID 22345606. model.S(1281,1886) curated (PR #222)
- H2O + 1-phosphatidyl-1D-myo-inositol 4-phosphate (1-16:0, 2-18:1) -> 2 H+ + phosphate + 1-phosphatidyl-1D-myo-inositol (1-16:0, 2-18:1) in the endoplasmic reticulum membrane. PI 4-P phosphatase (1-16:0, 2-18:1), ER membrane (EC 3.1.3.-), encoded by SAC1. PMID 22345606. model.S(1281,1838) curated (PR #222)
- H2O + 1-phosphatidyl-1D-myo-inositol 4,5-bisphosphate (1-16:1, 2-18:1) -> 2 H+ + phosphate + 1-phosphatidyl-1D-myo-inositol 4-phosphate (1-16:1, 2-18:1) in the endoplasmic reticulum membrane. PI 4,5-P2 phosphatase (1-16:1, 2-18:1), ER membrane (EC 3.1.3.36), encoded by INP54. PMID 22345606. model.S(1281,1887) curated (PR #222)
- H2O + 1-phosphatidyl-1D-myo-inositol 4-phosphate (1-16:1, 2-18:1) -> 2 H+ + phosphate + 1-phosphatidyl-1D-myo-inositol (1-16:1, 2-18:1) in the endoplasmic reticulum membrane. PI 4-P phosphatase (1-16:1, 2-18:1), ER membrane (EC 3.1.3.-), encoded by SAC1. PMID 22345606. model.S(1281,1839) curated (PR #222)
- H2O + 1-phosphatidyl-1D-myo-inositol 4,5-bisphosphate (1-18:0, 2-18:1) -> 2 H+ + phosphate + 1-phosphatidyl-1D-myo-inositol 4-phosphate (1-18:0, 2-18:1) in the endoplasmic reticulum membrane. PI 4,5-P2 phosphatase (1-18:0, 2-18:1), ER membrane (EC 3.1.3.36), encoded by INP54. PMID 22345606. model.S(1281,1888) curated (PR #222)
- H2O + 1-phosphatidyl-1D-myo-inositol 4-phosphate (1-18:0, 2-18:1) -> 2 H+ + phosphate + 1-phosphatidyl-1D-myo-inositol (1-18:0, 2-18:1) in the endoplasmic reticulum membrane. PI 4-P phosphatase (1-18:0, 2-18:1), ER membrane (EC 3.1.3.-), encoded by SAC1. PMID 22345606. model.S(1281,1840) curated (PR #222)
- H2O + 1-phosphatidyl-1D-myo-inositol 4,5-bisphosphate (1-18:1, 2-18:1) -> 2 H+ + phosphate + 1-phosphatidyl-1D-myo-inositol 4-phosphate (1-18:1, 2-18:1) in the endoplasmic reticulum membrane. PI 4,5-P2 phosphatase (1-18:1, 2-18:1), ER membrane (EC 3.1.3.36), encoded by INP54. PMID 22345606. model.S(1281,1889) curated (PR #222)
- H2O + 1-phosphatidyl-1D-myo-inositol 4-phosphate (1-18:1, 2-18:1) -> 2 H+ + phosphate + 1-phosphatidyl-1D-myo-inositol (1-18:1, 2-18:1) in the endoplasmic reticulum membrane. PI 4-P phosphatase (1-18:1, 2-18:1), ER membrane (EC 3.1.3.-), encoded by SAC1. PMID 22345606. model.S(1281,1841) curated (PR #222)

Subsystem: Inositol phosphate metabolism